1891207.3 (emmamglass/ProbioticsAndWomensHealth): Lipoic acid metabolism
Organism: Thaumasiovibrio subtropicus
3 reactions and 2 genes.
The model file names no subsystems; reactions are grouped by the subsystem or pathway that their identifiers have in BiGG, VMH, KEGG or MetaCyc, so a group may be only a fragment of its pathway.
The model names genes by KEGG entries, such as pgb:H744_2c0996. These are probably homologs, not this organism's own genes.

1. octanoyl-[acp]:protein N6-octanoyltransferase, EC 2.3.1.181
   Apoprotein + Octanoyl-ACP ⇌ Protein N6-(octanoyl)lysine + H+ + ACP  (cytosol)
   Genes: pgb:H744_2c0996

2. ATP:lipoate adenylyltransferase, EC 2.7.7.63
   (R)-Lipoic acid + ATP → PPi + Lipoyl-AMP  (cytosol)
   Genes: ece:Z5988

3. rxn07585, EC 2.7.7.63
   Lipoyl-AMP + Apoprotein ⇌ AMP + 2 H+ + Protein N6-(lipoyl)lysine  (cytosol)
   Genes: ece:Z5988

Genes: pgb:H744_2c0996, ece:Z5988